Organism: Homo sapiens
Category: Metabolic

Steps:
1. NADH + Dihydroxyacetone phosphate + Hydrogen Ion => NAD + Glycerol 3-phosphate; catalysed by Glycerol-3-phosphate dehydrogenase [NAD(+)], cytoplasmic (GPD1)
2. Eicosatetraenoyl-CoA + Glycerol 3-phosphate => Coenzyme A + LPA(20:4(8Z,11Z,14Z,17Z)/0:0); catalysed by Glycerol-3-phosphate acyltransferase 1, mitochondrial (GPAM)
3. LPA(20:4(8Z,11Z,14Z,17Z)/0:0) + Stearidonoyl-CoA => Coenzyme A + PA(20:4(8Z,11Z,14Z,17Z)/18:4(6Z,9Z,12Z,15Z)); catalysed by 1-acyl-sn-glycerol-3-phosphate acyltransferase alpha (AGPAT1)
4. Water + PA(20:4(8Z,11Z,14Z,17Z)/18:4(6Z,9Z,12Z,15Z)) => DG(20:4(8Z,11Z,14Z,17Z)/18:4(6Z,9Z,12Z,15Z)/0:0) + Phosphate; catalysed by Phosphatidate phosphatase LPIN1 (LPIN1)
5. Eicosapentaenoyl-CoA + DG(20:4(8Z,11Z,14Z,17Z)/18:4(6Z,9Z,12Z,15Z)/0:0) => TG(20:4(8Z,11Z,14Z,17Z)/18:4(6Z,9Z,12Z,15Z)/20:5(5Z,8Z,11Z,14Z,17Z)) + Coenzyme A; catalysed by Diacylglycerol O-acyltransferase 1 (DGAT1)

Linked pathways:
Glycolysis via Dihydroxyacetone phosphate

Proteins:
Glycerol-3-phosphate acyltransferase 1, mitochondrial (GPAM, Q9HCL2); Glycerol-3-phosphate dehydrogenase [NAD(+)], cytoplasmic (GPD1, P21695); 1-acyl-sn-glycerol-3-phosphate acyltransferase alpha (AGPAT1, Q99943); Diacylglycerol O-acyltransferase 1 (DGAT1, O75907); Phosphatidate phosphatase LPIN1 (LPIN1, Q14693)

Metabolites:
Coenzyme A; DG(20:4(8Z,11Z,14Z,17Z)/18:4(6Z,9Z,12Z,15Z)/0:0); Dihydroxyacetone phosphate; Eicosapentaenoyl-CoA; Eicosatetraenoyl-CoA; Glycerol 3-phosphate; Hydrogen Ion; LPA(20:4(8Z,11Z,14Z,17Z)/0:0); NAD; NADH; PA(20:4(8Z,11Z,14Z,17Z)/18:4(6Z,9Z,12Z,15Z)); Phosphate; Stearidonoyl-CoA; TG(20:4(8Z,11Z,14Z,17Z)/18:4(6Z,9Z,12Z,15Z)/20:5(5Z,8Z,11Z,14Z,17Z)); Water

Description:
A triglyceride (TG, triacylglycerol, TAG, or triacylglyceride) is an ester derived from glycerol and three fatty acids. Triglycerides are the main constituents of body fat in humans and other animals, as well as vegetable fat. They are also present in the blood to enable the bidirectional transference of adipose fat and blood glucose from the liver, and are a major component of human skin oils. (Wikipedia) De novo biosynthesis of triglycerides is also known as the phosphatidic acid pathway, and it is mainly associated with the liver and adipose tissue. All membrane-localized enzymes are coloured dark green in the image. First, dihydroxyacetone phosphate (or glycerone phosphate) from glycolysis is used by the cytosolic enzyme glycerol-3-phosphate dehydrogenase [NAD(+)] to synthesize sn-glycerol 3-phosphate. Second, the mitochondrial outer membrane enzyme glycerol-3-phosphate acyltransferase esterifies an acyl-group to the sn-1 position of sn-glycerol 3-phosphate to form 1-acyl-sn-glycerol 3-phosphate (lysophosphatidic acid or LPA). The next three steps are localized to the endoplasmic reticulum membrane. The enzyme 1-acyl-sn-glycerol-3-phosphate acyltransferase converts LPA into phosphatidic acid (1,2-diacyl-sn-glycerol 3-phosphate) by esterifying an acyl-group to the sn-2 position of the glycerol backbone. Next, magnesium-dependent phosphatidate phosphatase catalyzes the conversion of phosphatidic acid into diacylglycerol. Last, the enzyme diacylglycerol O-acyltransferase synthesizes triacylglycerol from diacylglycerol and a fatty acyl-CoA.

References:
PMID 18238778, PMID 21873652, PMID 16214399, PMID 8944226, PMID 24549054, PMID 7772607, PMID 14702039, PMID 17974005

Pathway: De Novo Triacylglycerol Biosynthesis TG(20:4(8Z,11Z,14Z,17Z)/18:4(6Z,9Z,12Z,15Z)/20:5(5Z,8Z,11Z,14Z,17Z)) (SMP0025992, PW026867)